AGORA2 Bacillus cereus BAG2O 2: Valine, leucine, and isoleucine metabolism
Organism: Bacillus cereus BAG2O 2
46 reactions and 65 genes.

1. (S)-2-methylbutanoyl-CoA:enzyme N6-(dihydrolipoyl)lysine S-(2-methylbutanoyl)transferase, EC 2.3.1.168
   2-methylbutanoyl-CoA(4-) + dihydrolipoamide ⇌ S-(2-Methylbutanoyl)-dihydrolipoamide + CoA  (cytosol)
   Genes: ICQ_RS19660

2. 3-methylbutanoyl-CoA:enzyme N6-(dihydrolipoyl)lysine, EC 2.3.1.168
   dihydrolipoamide + Isovaleryl-CoA ⇌ S-(2-Methylbutanoyl)-dihydrolipoamide + CoA  (cytosol)
   Genes: ICQ_RS19660

3. LPAMMBT2, EC 1.2.4.4
   2-Methyl-1-hydroxybutyl-TPP + lipoamide ⇌ S-(2-Methylbutanoyl)-dihydrolipoamide + Thiamine diphosphate  (cytosol)
   Genes: ICQ_RS19665 and ICQ_RS19670

4. Branched-chain alpha-keto acid dehydrogenase, E1 component, beta subunit (EC 1.2.4.4)
   3-methyl-2-oxobutanoate + H+ + Thiamine diphosphate → 2-Methyl-1-hydroxypropyl-TPP + CO2  (cytosol)
   Genes: ICQ_RS19670 and ICQ_RS19665

5. LPAMMPT, EC 1.2.4.4
   2-Methyl-1-hydroxypropyl-TPP + lipoamide ⇌ S-(2-Methylpropanoyl)-dihydrolipoamide + Thiamine diphosphate  (cytosol)
   Genes: ICQ_RS19670 and ICQ_RS19665

6. 2-methylpropanoyl-coa[c]:enzyme N6-(dihydrolipoyl)lysine, EC 2.3.1.168
   dihydrolipoamide + isobutyryl-CoA(4-) ⇌ S-(2-Methylpropanoyl)-dihydrolipoamide + CoA  (cytosol)
   Genes: ICQ_RS19660

7. 3 methyl 2 oxopentanoate decarboxylase, EC 1.2.4.4
   3-methyl-2-oxopentanoate + H+ + Thiamine diphosphate → 2-Methyl-1-hydroxybutyl-TPP + CO2  (cytosol)
   Genes: ICQ_RS19670 and ICQ_RS19665

8. 4-methyl-2-oxopentanoate decarboxylase, EC 1.2.4.4
   4-methyl-2-oxopentanoate + H+ + Thiamine diphosphate → 3-Methyl-1-hydroxybutyl-TPP + CO2  (cytosol)
   Genes: ICQ_RS19670 and ICQ_RS19665

9. LPAMMBT, EC 1.2.4.4
   3-Methyl-1-hydroxybutyl-TPP + lipoamide ⇌ S-(3-Methylbutanoyl)-dihydrolipoamide + Thiamine diphosphate  (cytosol)
   Genes: ICQ_RS19665 and ICQ_RS19670

10. (S)-2-Aceto-2-hydroxybutanoate pyruvate-lyase (carboxylating), EC 2.2.1.6
   2-Oxobutanoate + Hydroxy ethyl Thiamin diphosphate ⇌ (S)-2-Aceto-2-hydroxybutanoate + Thiamine diphosphate  (cytosol)
   Genes: 1053177.3.1234_6.peg or 1053177.3.1235_7.peg or 1053177.3.1619_6.peg or 1053177.3.1620_8.peg

11. (S)-2-Aceto-2-hydroxybutanoate isomerase, EC 1.1.1.86, 5.4.99.3
   (S)-2-Aceto-2-hydroxybutanoate ⇌ (R)-3-Hydroxy-3-methyl-2-oxopentanoate  (cytosol)
   Genes: (ICQ_RS06195 or ICQ_RS08060 or WP_001151719.1 or WP_000861153.1) or (WP_000861153.1 or ICQ_RS08060 or ICQ_RS06195 or WP_001151719.1)

12. (R)-2,3-Dihydroxy-3-methylpentanoate:NADP+ oxidoreductase, EC 1.1.1.86
   (R)-2,3-Dihydroxy-3-methylpentanoate + NADP+ ⇌ (R)-3-Hydroxy-3-methyl-2-oxopentanoate + H+ + NADPH  (cytosol)
   Genes: (WP_000861153.1 or WP_001151719.1 or ICQ_RS06195 or ICQ_RS08060) or (WP_000861153.1 or ICQ_RS06195 or ICQ_RS08060 or WP_001151719.1)

13. ketol-acid reductoisomerase (2-Acetolactate), EC 1.1.1.86
   (S)-2-Aceto-2-hydroxybutanoate + H+ + NADPH ⇌ (R)-2,3-Dihydroxy-3-methylpentanoate + NADP+  (cytosol)
   Genes: 1053177.3.1236.peg or 1053177.3.1621.peg

14. Dihydroxy-acid dehydratase (2,3-dihydroxy-3-methylpentanoate), EC 4.2.1.9
   (R)-2,3-Dihydroxy-3-methylpentanoate → 3-methyl-2-oxopentanoate + H2O  (cytosol)
   Genes: 1053177.3.1622.peg

15. Isoleucine Transaminase, EC 2.6.1.42
   2-Oxoglutarate + L-isoleucine ⇌ 3-methyl-2-oxopentanoate + L-glutamate  (cytosol)
   Genes: 1053177.3.1233_18.peg or 1053177.3.1618_18.peg

16. Leucine Transaminase, EC 2.6.1.42, 2.6.1.6, 2.6.1.67
   2-Oxoglutarate + L-leucine ⇌ 4-methyl-2-oxopentanoate + L-glutamate  (cytosol)
   Genes: 1053177.3.1233_18.peg or 1053177.3.1618_18.peg

17. Valine Transaminase, EC 2.6.1.42, 2.6.1.6
   2-Oxoglutarate + L-valine ⇌ 3-methyl-2-oxobutanoate + L-glutamate  (cytosol)
   Genes: 1053177.3.1233_18.peg or 1053177.3.1618_18.peg

18. 3-methyl-2-oxobutanoate synthase, EC 2.3.3.13, 4.1.3.12
   3-Carboxy-3-hydroxy-4-methylpentanoate + CoA + H+ ⇌ 3-methyl-2-oxobutanoate + Acetyl-CoA + H2O  (cytosol)
   Genes: 1053177.3.1237.peg

19. Valine dehydrogenase (NAD+), EC 1.4.1.23
   H2O + NAD+ + L-valine ⇌ 3-methyl-2-oxobutanoate + H+ + NADH + Ammonium  (cytosol)
   Genes: 1053177.3.4031.peg

20. pyruvatethiamin diphosphate acetaldehydetransferase, EC 2.2.1.6
   H+ + Pyruvate + Thiamine diphosphate → CO2 + Hydroxy ethyl Thiamin diphosphate  (cytosol)
   Genes: ICQ_RS11320 or ((ICQ_RS06185 or ICQ_RS08050) and (WP_000822948.1 or ICQ_RS06190 or ICQ_RS08055)) or ICQ_RS03710 or (ICQ_RS18710 and ICQ_RS18715) or (WP_016513822.1 or WP_000019908.1 or WP_000095847.1 or WP_000392600.1) or ICQ_RS11320

21. 2-Acetolactate pyruvate-lyase (carboxylating), EC 2.2.1.6
   (S)-2-Acetolactate + Thiamine diphosphate ⇌ Hydroxy ethyl Thiamin diphosphate + Pyruvate  (cytosol)
   Genes: 1053177.3.1234_6.peg or 1053177.3.1235_7.peg or 1053177.3.1619_6.peg or 1053177.3.1620_8.peg

22. acetolactate synthase, EC 2.2.1.6
   H+ + 2 Pyruvate → (S)-2-Acetolactate + CO2  (cytosol)
   Genes: WP_000392600.1 or WP_000019908.1 or WP_000095847.1 or WP_016513822.1

23. (S)-2-Acetolactate isomerase, EC 5.4.99.3, 1.1.1.86
   (S)-2-Acetolactate ⇌ 2-Oxo-3-hydroxyisovalerate  (cytosol)
   Genes: 1053177.3.1236.peg or 1053177.3.1621.peg

24. ketol-acid reductoisomerase (2,3-dihydroxy-3-methylbutanoate), EC 1.1.1.86
   (R)-2,3-Dihydroxy-3-methylbutanoate + NADP+ ⇌ 2-Oxo-3-hydroxyisovalerate + H+ + NADPH  (cytosol)
   Genes: 1053177.3.1236.peg or 1053177.3.1621.peg

25. ketol-acid reductoisomerase (2,3-dihydroxy-3-methylbutanoate), EC 1.1.1.86
   (R)-2,3-Dihydroxy-3-methylbutanoate + NADP+ ⇌ (S)-2-Acetolactate + H+ + NADPH  (cytosol)
   Genes: 1053177.3.1236.peg or 1053177.3.1621.peg

26. Lipoamide synthase, EC 1.2.4.1
   S-Acetyldihydrolipoamide + Thiamine diphosphate → Hydroxy ethyl Thiamin diphosphate + lipoamide  (cytosol)
   Genes: ICQ_RS18715 and ICQ_RS18710

27. 3-hydroxyisobutyryl-CoA hydrolase, EC 3.1.2.4
   (S)-3-Hydroxyisobutyryl-CoA + H2O → 3-hydroxy-2-methylpropanoate + CoA + H+  (cytosol)
   Genes: (WP_000138562.1 or ICQ_RS10715) or (WP_000138562.1 or ICQ_RS10715)

28. 3 hydroxyisobutyrate dehydrogenase, EC 1.1.1.31
   3-hydroxy-2-methylpropanoate + NAD+ → 2-methyl-3-oxopropanoate + H+ + NADH  (cytosol)
   Genes: (ICQ_RS10700 or WP_000719424.1) or (WP_000486351.1 or ICQ_RS23775) or (ICQ_RS10700 or WP_000719424.1)

29. methylmalonate-semialdehyde dehydrogenase, EC 1.2.1.27
   2-methyl-3-oxopropanoate + CoA + NAD+ → CO2 + NADH + Propanoyl-CoA  (cytosol)
   Genes: (ICQ_RS15130 or ICQ_RS28395) or ICQ_RS10705

30. (S)-2-methylbutanoyl-CoA:oxygen 2,3-oxidoreductase, EC 1.3.8.1
   2 2-methylbutanoyl-CoA(4-) + O2 → 2 2-methylcrotonoyl-CoA(4-) + 2 H2O  (cytosol)
   Genes: ICQ_RS25435 or ICQ_RS25440 or ICQ_RS10695 or ICQ_RS14385 or ICQ_RS23760

31. 3-Methylbutanoyl-CoA:(acceptor) 2,3-oxidoreductase, EC 1.3.8.4
   FAD + Isovaleryl-CoA ⇌ 3-methylbut-2-enoyl-CoA(4-) + FADH2  (cytosol)
   Genes: ICQ_RS11660

32. Methylcrotonyl-CoA carboxylase, EC 6.4.1.4
   3-methylbut-2-enoyl-CoA(4-) + ATP + Bicarbonate ⇌ trans-3-methylglutaconyl-CoA(5-) + ADP + H+ + phosphate  (cytosol)
   Genes: ICQ_RS11665 and ICQ_RS11685

33. (S)-3-Hydroxy-3-methylglutaryl-CoA hydro-lyase, EC 4.2.1.18
   Hydroxymethylglutaryl-CoA ⇌ trans-3-methylglutaconyl-CoA(5-) + H2O  (cytosol)
   Genes: ICQ_RS11680 or ICQ_RS11680

34. acyl-CoA dehydrogenase (Isobutiryl-CoA), EC 1.3.8.1
   2 isobutyryl-CoA(4-) + O2 → 2 2-Methylprop-2-enoyl-CoA + 2 H2O  (cytosol)
   Genes: ICQ_RS10695 or ICQ_RS25435 or ICQ_RS25440 or ICQ_RS14385 or ICQ_RS23760

35. (2S)-alpha-Leucine 2,3-aminomutase
   L-leucine ⇌ (3R)-beta-Leucine  (cytosol)
   Genes: WP_001004384.1 or WP_000616760.1 or ICQ_RS23095

36. dihydroxy-acid dehydratase (2,3-dihydroxy-3-methylbutanoate), EC 4.2.1.9
   (R)-2,3-Dihydroxy-3-methylbutanoate → 3-methyl-2-oxobutanoate + H2O  (cytosol)
   Genes: 1053177.3.1622.peg

37. (2R,3S)-3-methylmalate:NAD+ oxidoreductase
   D-erythro-3-Methylmalate + NAD+ → 2-Oxobutanoate + CO2 + NADH  (cytosol)
   Genes: 1053177.3.1238.peg

38. 3-isopropylmalate dehydrogenase (EC 1.1.1.85)
   3-Carboxy-2-hydroxy-4-methylpentanoate + NAD+ ⇌ 3-Carboxy-4-methyl-2-oxopentanoate + H+ + NADH  (cytosol)
   Genes: 1053177.3.1238.peg

39. 2-Oxo-4-methyl-3-carboxypentanoate decarboxylation, EC 1.1.1.85
   3-Carboxy-4-methyl-2-oxopentanoate + H+ → 4-methyl-2-oxopentanoate + CO2  (cytosol)

40. 3-isopropylmalate dehydratase, EC 4.2.1.33
   3-Carboxy-2-hydroxy-4-methylpentanoate ⇌ 2-Isopropylmaleate + H2O  (cytosol)
   Genes: 1053177.3.1239_15.peg or 1053177.3.1240_16.peg

41. 2-isopropylmalate hydratase, EC 4.2.1.33
   2-Isopropylmaleate + H2O ⇌ 3-Carboxy-3-hydroxy-4-methylpentanoate  (cytosol)
   Genes: 1053177.3.1239_15.peg or 1053177.3.1240_16.peg

42. L-leucine:NAD+ oxidoreductase(deaminating) irreversible
   H2O + L-leucine + NAD+ → 4-methyl-2-oxopentanoate + H+ + NADH + Ammonium  (cytosol)
   Genes: 1053177.3.4031.peg

43. ile-L[c]:nad[c]+ oxidoreductase(deaminating) irreversible
   H2O + L-isoleucine + NAD+ → 3-methyl-2-oxopentanoate + H+ + NADH + Ammonium  (cytosol)
   Genes: 1053177.3.4031.peg

44. 2-Methylacetyl-CoA thiolase, EC 2.3.1.16
   2-methylacetoacetyl-CoA(4-) + CoA → Acetyl-CoA + Propanoyl-CoA  (cytosol)
   Genes: ICQ_RS25450 or (ICQ_RS23770 or ICQ_RS16760 or ICQ_RS18985)

45. (2R,3S)-2-methylmalyl-CoA hydro-lyase (2-methylfumaryl-CoA-forming)
   L-erythro-3-Methylmalyl-CoA ⇌ H2O + H+ + Mesaconyl-CoA  (cytosol)
   Genes: WP_000776365.1 or WP_000911298.1 or WP_000454188.1 or WP_000914174.1 or WP_000025016.1 or ICQ_RS21390

46. methylmalonate-semialdehyde dehydrogenase (malonic semialdehyde), EC 1.2.1.27
   CoA + 3-oxopropanoate + NAD+ → Acetyl-CoA + CO2 + NADH  (cytosol)
   Genes: (ICQ_RS15130 or ICQ_RS28395) or ICQ_RS10705

Genes: WP_000861153.1, WP_001151719.1, ICQ_RS06195, ICQ_RS08060, ICQ_RS19660, WP_000138562.1, ICQ_RS10715, ICQ_RS19670, ICQ_RS19665, 1053177.3.1237.peg, 1053177.3.1234_6.peg, 1053177.3.1235_7.peg, 1053177.3.1619_6.peg, 1053177.3.1620_8.peg, WP_000392600.1, WP_000019908.1, WP_000095847.1, WP_016513822.1, ICQ_RS11320, ICQ_RS06185, ICQ_RS08050, WP_000822948.1, ICQ_RS06190, ICQ_RS08055, ICQ_RS03710, ICQ_RS18710, ICQ_RS18715, ICQ_RS25435, ICQ_RS25440, ICQ_RS10695, ICQ_RS14385, ICQ_RS23760, ICQ_RS11660, 1053177.3.1236.peg, 1053177.3.1621.peg, WP_001004384.1, WP_000616760.1, ICQ_RS23095, 1053177.3.1622.peg, ICQ_RS10700, WP_000719424.1, WP_000486351.1, ICQ_RS23775, 1053177.3.1233_18.peg, 1053177.3.1618_18.peg, 1053177.3.1238.peg, 1053177.3.1239_15.peg, 1053177.3.1240_16.peg, 1053177.3.4031.peg, ICQ_RS25450, ICQ_RS23770, ICQ_RS16760, ICQ_RS18985, ICQ_RS11665, ICQ_RS11685, ICQ_RS11680, WP_000776365.1, WP_000911298.1, WP_000454188.1, WP_000914174.1, WP_000025016.1, ICQ_RS21390, ICQ_RS15130, ICQ_RS28395, ICQ_RS10705